16bestgem Ectocarpus sp6 SP: gondoate biosynthesis (anaerobic)
Organism: Ectocarpus
4 reactions and 20 genes.

- an oleoyl-[acp] + a malonyl-[acp] + H+ => an (11Z)-3-oxo-icos-11-enoyl-[acp] + a soluble [acyl-carrier protein] + CO2 in the cytosol. RXN-16629, encoded by (Ecto_sp6_S_contig22_6860_1) or (Ecto_sp6_S_contig26_7995_1) or (Ecto_sp6_S_contig12_2046_1) or (Ecto_sp6_S_contig12_2045_1) or (Ecto_sp6_S_contig62_15040_1) or (Ecto_sp6_S_contig97_18697_1) or (Ecto_sp6_S_contig3_9066_1) or (Ecto_sp6_S_contig3_9066_1 and Ecto_sp6_S_contig12_2046_1) or (Ecto_sp6_S_contig12_2052_1).
- an (11Z)-3-oxo-icos-11-enoyl-[acp] + NADPH + H+ => a (3R,11Z)-3-hydroxy-icos-11-enoyl-[acp] + NADP+ in the cytosol. RXN-16630, encoded by (Ecto_sp6_S_contig35_10450_1) or (Ecto_sp6_S_contig4_11235_1) or (Ecto_sp6_S_contig4_11548_1) or (Ecto_sp6_S_contig134_3219_1) or (Ecto_sp6_S_contig48_12848_1) or (Ecto_sp6_S_contig18_5224_1) or (Ecto_sp6_S_contig1_299_1).
- a (3R,11Z)-3-hydroxy-icos-11-enoyl-[acp] => a (2E,11Z)-icosa-2,11-dienoyl-[acp] + H2O in the cytosol. RXN-16631, encoded by Ecto_sp6_S_contig16_4422_1.
- H+ + a (2E,11Z)-icosa-2,11-dienoyl-[acp] + NADH => a gondoyl-[acp] + NAD+ in the cytosol. RXN-16632, encoded by (Ecto_sp6_S_contig3_8965_1) or (Ecto_sp6_S_contig55_14144_1) or (Ecto_sp6_S_contig51_13622_1) or (Ecto_sp6_S_contig75_16644_1).

Genes: Ecto_sp6_S_contig22_6860_1, Ecto_sp6_S_contig26_7995_1, Ecto_sp6_S_contig12_2046_1, Ecto_sp6_S_contig12_2045_1, Ecto_sp6_S_contig62_15040_1, Ecto_sp6_S_contig97_18697_1, Ecto_sp6_S_contig3_9066_1, Ecto_sp6_S_contig12_2052_1, Ecto_sp6_S_contig35_10450_1, Ecto_sp6_S_contig4_11235_1, Ecto_sp6_S_contig4_11548_1, Ecto_sp6_S_contig134_3219_1, Ecto_sp6_S_contig48_12848_1, Ecto_sp6_S_contig18_5224_1, Ecto_sp6_S_contig1_299_1, Ecto_sp6_S_contig16_4422_1, Ecto_sp6_S_contig3_8965_1, Ecto_sp6_S_contig55_14144_1, Ecto_sp6_S_contig51_13622_1, Ecto_sp6_S_contig75_16644_1